Exchange and demand reactions in an organism or community that the file does not name
Subsystem of SRR9274983.asm1 (Gibbons-Lab/2021_microbiome_course_data), a genome-scale metabolic model of an organism or community that the file does not name. It holds 232 reactions.

Boundary reactions, cytosol, leaves the system: 2-Octaprenyl-6-hydroxyphenol; P-Cresol; Lipoate (protein bound).
Boundary reactions, extracellular space, both ways: (S)-Propane-1,2-diol; 1,5-Diaminopentane; 2,5-diketo-D-gluconate; 2-Aminoethylphosphonate; 2-Dehydro-D-gluconate; N 2 methyl 3 5 dinitrophenyl 4 methyl 3 5 dinitroaniline; 2 methylpropanoic acid; 2-Phosphoglycolate; N N bis 3 5 dinitrotolyl amine; 3 methylbutanoic acid; 3-Oxoadipate; 4-Aminobutanoate; 4-Amino-5-hydroxymethyl-2-methylpyrimidine; 4-Hydroxy-benzyl alcohol; 4-Hydroxybenzoate; Trans 4 Hydroxy L proline; 5'-deoxyribose; L-alanine-L-glutamate; Alpha L Arabinan; L-Cysteate; 3 hydroxy 5Z 8Z tetradecedienic acid; D-Arabitol; L Arabinitol; Acetoacetate; Acetaldehyde; N-Acetyl-D-glucosamine; N-Acetyl-D-mannosamine; N-Acetylneuraminate; R Acetoin; Acetamide; Adenine; 2-Oxoglutarate; Beta-Alanine; Ala L asp L; Ala L glu L; D-Alanine; L-Alanine; N-Acetyl-D-glucosamine(anhydrous)N-Acetylmuramic acid; L-Arabinose; Alpha-L-Arabinan (3 subunits); Arbutin 6-phosphate; Arbutin; L-Arginine; L-Ascorbate; L-Asparagine; Arsenite; L-Aspartate; Beta Alaninamide; Biotin; Benzyl alcohol; Calcium; Cellobiose; Cys Gly; Choline; Chsterol c; N,N'-diacetylchitobiose; Citrate; Chloride; CO2; Carbon monoxide; Coenzyme A; Co2+; Creatine cytosol; L-Carnitine; Creatinine; Cytosine; Copper; L-Cysteine; Decanoate (n-C10:0); Dextrin; 4,5-dihydroxy-2,3-pentanedione; Deoxyribose; 1-deoxy-D-xylulose; Enterochelin; Ethanolamine; Fe2+; Iron (Fe3+); Fe(III)dicitrate; Ferrypyoverdine P putida KT2440 specific; Fe-enterobactin; Folate; D-Fructose; L-fuculose; Sn-Glycero-3-phosphocholine; Sn-Glycero-3-phosphoethanolamine; Glycerophosphoglycerol; Sn-Glycero-3-phospho-1-inositol; Glycerophosphoserine; Beta D-Galactose; D-Galactose; Galactomannan(n=4 repeat units mannose, alpha-1,4 man); Galactomannan(n=6 repeat units mannose, alpha-1,4 man); Galactitol; D-Glucosamine; Glycolaldehyde; D-Glucose; Alpha D-glucose; D-Glucarate; L-Glutamine; L-Glutamate; Beta-1,3/1,4-glucan (Barley, n=4, Glc beta1->3,4 Glc); Beta-1,3/1,4-glucan (Barley, n=6, Glc beta1->3,4 Glc); Glutarate; Gly asn L; Gly asp L; Glycine; Gly glu L; Gly pro L C7H12N2O3; D-Glyceraldehyde; Glycine betaine; Glycerol 3-phosphate; Glycerol; Glycolate; Reduced glutathione; Guanine; Hydrogen; H2O; Hydrogen sulfide; H+; Bicarbonate; Hexanesulfonate; 3-[(3aS,4S,5R,7aS)-5-hydroxy-7a-methyl-1-oxo-octahydro-1H-indene-4-carboxylate; L-Histidine; L-Homoserine; Hexanoate (n-C6:0); Hypoxanthine; Isobutanol; Isocitrate; Indole 3 acetaldehyde; L-Isoleucine; Indole 3 acetate; Myo-Inositol; Iron bound extracellular staphyloferrin A; Iron bound extracellular staphyloferrin B; Potassium; Lactose; L-Leucine; Lipoate; Laminaribiose; L-Lysine; D-Malate; L-Malate; Maltose; Maltoheptaose; Maltohexaose; Maltotriose; Maltotetraose; D-Mannose; Mannobiose (beta-1,4); Mannotriose (beta-1,4).
Boundary reactions, extracellular space, both ways: Melibiose; Methanol; Met L ala L C8H16N2O3S; D-Methionine; L-Methionine; L methionine R oxide; L Methionine S oxide; L-methionine-R-sulfoxide; L-Methionine Sulfoxide; Magnesium; S-Methyl-L-methionine; Manganese; D-Mannitol 1-phosphate; D-Mannitol; Molybdate; Methanesulfonate; Ammonium; Nitrite; Nitrate; O2; Octanoate (n-C8:0); Ornithine; Oxalate; Phenylacetaldehyde; Phenylethyl alcohol; Phenethylamine; L-Phenylalanine; Protoheme; Phosphate; Propionate (n-C3:0); Propanoyl phosphate; Diphosphate; L-Proline; Proline-histidine-glutamine tripeptide; Putrescine; Pyoverdine P putida specific; Raffinose; Ribitol; D-Ribose; Riboflavin C17H20N4O6; L-Rhamnose; Sulfur; Salmochelin-S4; Salmochelin-S4-Fe-III; D-Sorbitol; Selenate; D-Serine; L-Serine; Serine-glutamine-glycine tripeptide; Shikimate; Selenite; Sulfite; Sulfate; Spermidine; Staphyloferrin A; Staphyloferrin B; Sucrose; L-tartrate; Taurine; Tetrathionate; Thiamin; L-Threonine; 2 4 6 Trinitrotoluene; Trehalose; L-Tryptophan; Thiosulfate; L-Tyrosine; Undecaprenyl diphosphate; Undecaprenyl phosphate; Uracil; Urate; Urea; L-Valine; Xanthine; Xylotriose; D-Xylose; Xylan (4 backbone units, 1 glcur side chain); Xylobiose; Zinc.